2-methyladeninyl adenosylcobamide biosynthesis from adenosylcobinamide-GDP in an organism or community that the file does not name
Subsystem of output_orthofinder_from_ec042 (PaulineGHG/aucomana), a genome-scale metabolic model of an organism or community that the file does not name. It holds 3 reactions and 3 genes.

1. Nicotinate-nucleotide--dimethylbenzimidazole phosphoribosyltransferase
   β-nicotinate D-ribonucleotide + 2-methyladenine => nicotinate + 2-methyladenine ribotide phosphate + H+  (cytosol)
   Genes: UTI89_C2229

2. cobalamin synthase
   adenosylcobinamide-GDP + 2-methyladenine ribotide phosphate => Coα-[α-(2-methyladenin-9-yl)]-Coβ-adenosylcobamide 5'-phosphate + GMP + H+  (cytosol)
   Genes: UTI89_C2230

3. alpha-ribazole phosphatase
   Coα-[α-(2-methyladenin-9-yl)]-Coβ-adenosylcobamide 5'-phosphate + H2O => Coα-[α-(2-methyladenin-7-yl)]-Coβ-adenosylcobamide + phosphate  (cytosol)
   Genes: UTI89_C0641